One subsystem of AGORA 1.03 Streptococcus gallolyticus subsp. gallolyticus ATCC 43143, a genome-scale metabolic model of Streptococcus gallolyticus subsp. gallolyticus ATCC 43143: 4 reactions and 4 genes.

reaction | equation | compartment | EC | gene rule | PMID
Adenine Phosphoribosyltransferase | Adenine + 5-Phospho-alpha-D-ribose 1-diphosphate -> AMP + Diphosphate | cytosol | 2.4.2.7, 2.4.2.8 | g.3836.peg.2257 | -
Guanine Phosphoribosyltransferase | Guanine + 5-Phospho-alpha-D-ribose 1-diphosphate -> GMP + Diphosphate | cytosol | 2.4.2.22, 2.4.2.7, 2.4.2.8 | g.3836.peg.26 | -
Hypoxanthine Phosphoribosyltransferase (Hypoxanthine) | Hypoxanthine + 5-Phospho-alpha-D-ribose 1-diphosphate -> IMP + Diphosphate | cytosol | 2.4.2.8 | g.3836.peg.26 | -
uracil phosphoribosyltransferase | 5-Phospho-alpha-D-ribose 1-diphosphate + uracil -> Diphosphate + UMP | cytosol | 2.4.2.9 | (g.3836.peg.852 or g.3836.peg.755) and g.3836.peg.852 | -

Genes: g.3836.peg.2257, g.3836.peg.26, g.3836.peg.852, g.3836.peg.755

Subsystem: Nucleotide salvage pathway